SRR9205843.asm1 (Gibbons-Lab/2021_microbiome_course_data): Oxidative Phosphorylation
Organism: an organism or community that the file does not name
26 reactions and 38 genes.
The model file names no subsystems; reactions are grouped by the subsystem or pathway that their identifiers have in BiGG, VMH, KEGG or MetaCyc, so a group may be only a fragment of its pathway.

- ADP [cytosol] + 4 H+ [periplasm] + Phosphate [cytosol] ⇌ ATP [cytosol] + H2O [cytosol] + 3 H+ [cytosol]. ATP synthase (four protons for one ATP) (periplasm) (EC 3.6.3.14), encoded by (k141_160_319 and k141_160_326) or (k141_160_326 and k141_160_327) or (k141_160_319 and k141_160_322 and k141_160_326) or (k141_160_319 and k141_160_322 and k141_160_324 and k141_160_326).
- ATP [cytosol] + Calcium [extracellular space] + H2O [cytosol] → ADP [cytosol] + Calcium [cytosol] + H+ [cytosol] + Phosphate [cytosol]. Calcium transport via ABC system (EC 3.6.3.8), encoded by k141_182_91.
- 2 H+ [cytosol] + 0.5 O2 [cytosol] + Ubiquinol-8 [cytosol] → H2O [cytosol] + 2 H+ [extracellular space] + Ubiquinone-8 [cytosol]. Cytochrome oxidase bd (ubiquinol-8: 2 protons), encoded by k141_201_35.
- 2 H+ [cytosol] + 0.5 O2 [cytosol] + Ubiquinol-8 [cytosol] → H2O [cytosol] + 2 H+ [periplasm] + Ubiquinone-8 [cytosol]. Cytochrome oxidase bd (ubiquinol-8: 2 protons) (periplasm), encoded by k141_201_35.
- Glycerol 3-phosphate + Ubiquinone-8 → Dihydroxyacetone phosphate + Ubiquinol-8 in the cytosol. Glycerol-3-phosphate dehydrogenase (ubiquinone-8), encoded by k141_177_316.
- Hydrogen [cytosol] + 2 H+ [cytosol] + Ubiquinone-8 [cytosol] → 2 H+ [periplasm] + Ubiquinol-8 [cytosol]. Hydrogenase (ubiquinone-8: 2 protons) (periplasm), encoded by k141_122_100.
- L-Lactate + Ubiquinone-8 → Pyruvate + Ubiquinol-8 in the cytosol. L-Lactate dehydrogenase (ubiquinone) (EC 1.1.2.3), encoded by k141_49_79.
- H2O + Pyruvate + Ubiquinone-8 → Acetate + CO2 + Ubiquinol-8 in the cytosol. Pyruvate oxidase, encoded by k141_139_13.
- 4 H+ [cytosol] + NADH [cytosol] + Ubiquinone-8 [cytosol] → 3 H+ [periplasm] + NAD+ [cytosol] + Ubiquinol-8 [cytosol]. NADH dehydrogenase (ubiquinone-8 & 3 protons) (periplasm) (EC 1.6.5.3), encoded by (k141_122_100 and k141_122_101 and k141_122_102 and k141_122_104 and k141_122_106 and k141_122_99 and k141_156_35) or (k141_122_100 and k141_122_101 and k141_122_102 and k141_122_104 and k141_122_106 and k141_122_108 and k141_122_99 and k141_156_35) or (k141_122_100 and k141_122_101 and k141_122_104 and k141_122_105 and k141_122_106 and k141_122_108 and k141_122_99 and k141_156_33 and k141_156_35).
- 2-Demethylmenaquinone 8 [cytosol] + 4 H+ [cytosol] + NADH [cytosol] → 2-Demethylmenaquinol 8 [cytosol] + 3 H+ [periplasm] + NAD+ [cytosol]. NADH dehydrogenase (demethylmenaquinone-8 & 3 protons) (periplasm) (EC 1.6.5.3), encoded by (k141_122_100 and k141_122_101 and k141_122_102 and k141_122_104 and k141_122_106 and k141_122_99 and k141_156_35) or (k141_122_100 and k141_122_101 and k141_122_102 and k141_122_104 and k141_122_106 and k141_122_108 and k141_122_99 and k141_156_35).
- H+ + NADH + Ubiquinone-8 → NAD+ + Ubiquinol-8 in the cytosol. NADH dehydrogenase (ubiquinone-8 ), encoded by k141_122_108 or k141_60_52 or (k141_122_100 and k141_122_101 and k141_122_102 and k141_122_104 and k141_122_106 and k141_122_107 and k141_156_33 and k141_156_35).
- 2-Demethylmenaquinone 8 + H+ + NADH → 2-Demethylmenaquinol 8 + NAD+ in the cytosol. NADH dehydrogenase (demethylmenaquinone-8 & 0 protons), encoded by k141_60_52 or (k141_122_100 and k141_122_101 and k141_122_102 and k141_122_104 and k141_122_106 and k141_156_35) or (k141_122_100 and k141_122_101 and k141_122_102 and k141_122_104 and k141_122_106 and k141_122_107 and k141_156_33 and k141_156_35).
- NAD+ + NADPH → NADH + NADP+ in the cytosol. NAD transhydrogenase (EC 1.6.1.1, 1.6.1.2, 1.6.1.3), encoded by k141_18_20 or k141_49_90 or k141_60_57.
- 5 H+ + 3 NADH + Nitrite → 2 H2O + 3 NAD+ + Ammonium in the cytosol. Nitrite Reductase (NADH) (EC 1.7.1.15, 1.7.1.4), encoded by k141_182_52.
- ATP + Phosphate → ADP + Diphosphate in the cytosol. Polyphosphate kinase, encoded by k141_100_5 or k141_114_164 or k141_160_97.
- ATP + Diphosphate → ADP + Inorganic triphosphate in the cytosol. Polyphosphate kinase, encoded by k141_100_5 or k141_114_164 or k141_160_97.
- 2 O2 + Ubiquinol-8 → 2 H+ + 2 Superoxide anion + Ubiquinone-8 in the cytosol. Quinol monooxygenase (Ubiquinol-8), no gene assigned.
- FADH2 + Ubiquinone-8 → FAD + Ubiquinol-8 in the cytosol. Succinate dehyrdogenase, encoded by k141_139_25.
- Ubiquinone-8 + Succinate → Fumarate + Ubiquinol-8 in the cytosol. Succinate dehydrogenase (irreversible), encoded by k141_171_89 or (k141_171_89 and k141_18_122).
- 2 H+ [periplasm] + NADH [cytosol] + NADP+ [cytosol] → 2 H+ [cytosol] + NAD+ [cytosol] + NADPH [cytosol]. NAD(P) transhydrogenase (periplasm) (EC 1.6.1.1), encoded by k141_18_20.
- H+ + NADPH + Oxidized thioredoxin → NADP+ + Reduced thioredoxin in the cytosol. Thioredoxin reductase (NADPH) (EC 1.6.4.5, 1.8.1.9), encoded by k141_119_47 or k141_160_10 or k141_169_120 or k141_187_14 or k141_18_290 or (k141_119_47 and k141_187_14) or (k141_169_120 and k141_187_14).
- 2 H+ [cytosol] + Menaquinol 8 [cytosol] + 0.5 O2 [cytosol] → H2O [cytosol] + 2 H+ [periplasm] + Menaquinone 8 [cytosol]. Cytochrome oxidase bd (menaquinol-8: 2 protons) (periplasm), encoded by k141_201_35 or (k141_201_35 and k141_214_82).
- Glycerol 3-phosphate + Menaquinone 8 → Dihydroxyacetone phosphate + Menaquinol 8 in the cytosol. Glycerol-3-phosphate dehydrogenase (menaquinone-8), encoded by k141_177_316.
- L-Lactate + Menaquinone 8 → Menaquinol 8 + Pyruvate in the cytosol. L-Lactate dehydrogenase (menaquinone) (EC 1.1.2.3), encoded by k141_49_79.
- H+ + Menaquinone 8 + NADH → Menaquinol 8 + NAD+ in the cytosol. NADH dehydrogenase (menaquinone-8 & 0 protons), encoded by k141_60_52 or (k141_122_100 and k141_122_101 and k141_122_102 and k141_122_104 and k141_122_106 and k141_156_35) or (k141_122_100 and k141_122_101 and k141_122_102 and k141_122_104 and k141_122_106 and k141_122_107 and k141_156_33 and k141_156_35).
- 4 H+ [cytosol] + Menaquinone 8 [cytosol] + NADH [cytosol] → 3 H+ [periplasm] + Menaquinol 8 [cytosol] + NAD+ [cytosol]. NADH dehydrogenase (menaquinone-8 & 3 protons) (periplasm) (EC 1.6.5.3), encoded by (k141_122_100 and k141_122_101 and k141_122_102 and k141_122_104 and k141_122_106 and k141_122_99 and k141_156_35) or (k141_122_100 and k141_122_101 and k141_122_102 and k141_122_104 and k141_122_106 and k141_122_108 and k141_122_99 and k141_156_35).

Genes: k141_160_319, k141_160_326, k141_160_327, k141_160_322, k141_160_324, k141_182_91, k141_201_35, k141_214_82, k141_177_316, k141_122_100, k141_49_79, k141_60_52, k141_122_101, k141_122_102, k141_122_104, k141_122_106, k141_156_35, k141_122_107, k141_156_33, k141_122_99, k141_122_108, k141_122_105, k141_18_20, k141_49_90, k141_60_57, k141_182_52, k141_139_13, k141_100_5, k141_114_164, k141_160_97, k141_139_25, k141_171_89, k141_18_122, k141_119_47, k141_160_10, k141_169_120, k141_187_14, k141_18_290